Biosynthesis of secondary metabolites - Vagococcus fluvialis (part 2 of 2)
KEGG pathway vfv01110
Organism: Vagococcus fluvialis (Prokaryotes > Bacteria > Bacilli > Vagococcus)
The steps and any description are KEGG's general ones. This genome's genes are matched to them by orthology.

Further reactions:
* Phosphatidate <=> CDP-diacylglycerol. CTP + Phosphatidate <=> Diphosphate + CDP-diacylglycerol (R01799, EC 2.7.7.41). Catalysed by phosphatidate cytidylyltransferase: K5K99_10785.
* Phosphatidate <=> 1-Acyl-sn-glycerol 3-phosphate. Phosphatidate + CoA <=> 1-Acyl-sn-glycerol 3-phosphate + Acyl-CoA (R02241, EC 2.3.1.51). Catalysed by 1-acyl-sn-glycerol-3-phosphate acyltransferase: K5K99_00465.
* 1,2-Diacyl-sn-glycerol <=> Phosphatidate. ATP + 1,2-Diacyl-sn-glycerol <=> ADP + Phosphatidate (R02240, EC 2.7.1.107). Catalysed by diacylglycerol kinase (ATP): K5K99_08830.
* ADP <=> ATP. ATP + NDP <=> ADP + Nucleoside triphosphate (R00331, EC 2.7.4.6). Catalysed by nucleoside-diphosphate kinase: ndk (K5K99_06540).
* L-Glutamate 5-semialdehyde <=> L-Glutamyl 5-phosphate. L-Glutamate 5-semialdehyde + Orthophosphate + NADP+ <=> L-Glutamyl 5-phosphate + NADPH + H+ (R03313, EC 1.2.1.41). Catalysed by glutamate-5-semialdehyde dehydrogenase: K5K99_04480.
* sn-Glycerol 3-phosphate <=> Glycerone phosphate. sn-Glycerol 3-phosphate + NAD+ <=> Glycerone phosphate + NADH + H+ (R00842, EC 1.1.1.94). Catalysed by glycerol-3-phosphate dehydrogenase (NAD(P)+): K5K99_11985.
* sn-Glycerol 3-phosphate <=> Glycerone phosphate. sn-Glycerol 3-phosphate + NADP+ <=> Glycerone phosphate + NADPH + H+ (R00844, EC 1.1.1.94). Catalysed by glycerol-3-phosphate dehydrogenase (NAD(P)+): K5K99_11985.
* sn-Glycerol 3-phosphate <=> Glycerone phosphate. sn-Glycerol 3-phosphate + Oxygen <=> Glycerone phosphate + Hydrogen peroxide (R00846, EC 1.1.3.21). Catalysed by alpha-glycerophosphate oxidase: glpO (K5K99_00515).
* sn-Glycerol 3-phosphate <=> Glycerone phosphate. sn-Glycerol 3-phosphate + FAD <=> Glycerone phosphate + FADH2 (R00848, EC 1.1.5.3). Catalysed by glycerol-3-phosphate dehydrogenase: K5K99_11705, K5K99_12340.
* sn-Glycerol 3-phosphate <=> 1-Acyl-sn-glycerol 3-phosphate. Acyl phosphate + sn-Glycerol 3-phosphate <=> 1-Acyl-sn-glycerol 3-phosphate + Orthophosphate (R12241, EC 2.3.1.275). Catalysed by acyl phosphate:glycerol-3-phosphate acyltransferase: plsY (K5K99_09115).
* D-Ribulose 5-phosphate <=> D-Xylulose 5-phosphate (R01529, EC 5.1.3.1). Catalysed by ribulose-phosphate 3-epimerase: rpe (K5K99_01160), rpe (K5K99_14330).
* D-Fructose 6-phosphate <=> D-Fructose 1,6-bisphosphate. ATP + D-Fructose 6-phosphate <=> ADP + D-Fructose 1,6-bisphosphate (R00756, EC 2.7.1.11). Catalysed by 6-phosphofructokinase 1: pfkA (K5K99_09995).
* D-Fructose 1,6-bisphosphate <=> Glycerone phosphate + D-Glyceraldehyde 3-phosphate (R01068, EC 4.1.2.13). Catalysed by fructose-bisphosphate aldolase, class I: K5K99_07715; fructose-bisphosphate aldolase, class II: K5K99_11830.
* D-Glyceraldehyde 3-phosphate <=> Glycerone phosphate (R01015, EC 5.3.1.1). Catalysed by triosephosphate isomerase (TIM): K5K99_04140, tpiA (K5K99_12450).
* D-Glyceraldehyde 3-phosphate <=> 3-Phospho-D-glyceroyl phosphate. D-Glyceraldehyde 3-phosphate + Orthophosphate + NAD+ <=> 3-Phospho-D-glyceroyl phosphate + NADH + H+ (R01061, EC 1.2.1.12). Catalysed by glyceraldehyde 3-phosphate dehydrogenase (phosphorylating): gap (K5K99_12460).
* D-Glyceraldehyde 3-phosphate + D-Fructose 6-phosphate <=> D-Erythrose 4-phosphate + D-Xylulose 5-phosphate. D-Fructose 6-phosphate + D-Glyceraldehyde 3-phosphate <=> D-Erythrose 4-phosphate + D-Xylulose 5-phosphate (R01067, EC 2.2.1.1). Catalysed by transketolase: tkt (K5K99_07500).
* D-Glyceraldehyde 3-phosphate + Sedoheptulose 7-phosphate <=> D-Xylulose 5-phosphate + D-Ribose 5-phosphate. Sedoheptulose 7-phosphate + D-Glyceraldehyde 3-phosphate <=> D-Ribose 5-phosphate + D-Xylulose 5-phosphate (R01641, EC 2.2.1.1). Catalysed by transketolase: tkt.
* D-Ribose 5-phosphate <=> 5-Phospho-alpha-D-ribose 1-diphosphate. ATP + D-Ribose 5-phosphate <=> AMP + 5-Phospho-alpha-D-ribose 1-diphosphate (R01049, EC 2.7.6.1). Catalysed by ribose-phosphate pyrophosphokinase: K5K99_03720.
* D-Ribose 5-phosphate <=> D-Ribulose 5-phosphate (R01056, EC 5.3.1.6). Catalysed by ribose 5-phosphate isomerase A: rpiA (K5K99_02225); ribose 5-phosphate isomerase B: rpiB (K5K99_06350), rpiB (K5K99_14335).
* D-Fructose 6-phosphate <=> D-Fructose 1,6-bisphosphate. D-Fructose 1,6-bisphosphate + H2O <=> D-Fructose 6-phosphate + Orthophosphate (R00762, EC 3.1.3.11). Catalysed by fructose-1,6-bisphosphatase III: K5K99_14170.
* 2-Oxoadipate <=> Glutaryl-CoA. 2-Oxoadipate + CoA + NAD+ <=> Glutaryl-CoA + CO2 + NADH + H+ (R01933, EC 1.2.1.-). Catalysed by dihydrolipoyl dehydrogenase: lpdA.
* Glutaryl-CoA <=> Crotonoyl-CoA. Glutaryl-CoA + Electron-transferring flavoprotein <=> Crotonoyl-CoA + Reduced electron-transferring flavoprotein + CO2 (R02488, EC 1.3.8.6). Catalysed by glutaryl-CoA dehydrogenase: K5K99_01490, K5K99_07310.
* Deacetylcephalosporin C <=> Cephalosporin C. Cephalosporin C + H2O <=> Deacetylcephalosporin C + Acetate (R03062, EC 3.1.1.41). Catalysed by cephalosporin-C deacetylase: K5K99_05820.
* Indole <=> L-Tryptophan. L-Serine + Indole <=> L-Tryptophan + H2O (R00674, EC 4.2.1.20). Catalysed by tryptophan synthase alpha chain: K5K99_06510.
* meso-2,6-Diaminoheptanedioate <=> L-2-Amino-6-oxoheptanedioate. meso-2,6-Diaminoheptanedioate + NADP+ + H2O <=> L-2-Amino-6-oxoheptanedioate + Ammonia + NADPH + H+ (R02755, EC 1.4.1.16). Catalysed by diaminopimelate dehydrogenase: K5K99_09315.
* Prephenate <=> 3-(4-Hydroxyphenyl)pyruvate. Prephenate + NAD+ <=> 3-(4-Hydroxyphenyl)pyruvate + CO2 + NADH + H+ (R01728, EC 1.3.1.12). Catalysed by prephenate dehydrogenase: K5K99_10275.
* (S)-Malate <=> Fumarate. (S)-Malate <=> Fumarate + H2O (R01082, EC 4.2.1.2). Catalysed by fumarate hydratase, class II: K5K99_10395.
* D-Glucose 1-phosphate <=> alpha-D-Glucose 6-phosphate (R00959, EC 5.4.2.2). Catalysed by phosphoglucomutase: K5K99_08455.
* alpha-D-Glucose 6-phosphate <=> beta-D-Glucose 6-phosphate (R02739, EC 5.3.1.9). Catalysed by glucose-6-phosphate isomerase: K5K99_09035.
* beta-D-Glucose 6-phosphate <=> D-Glucono-1,5-lactone 6-phosphate. beta-D-Glucose 6-phosphate + NADP+ <=> D-Glucono-1,5-lactone 6-phosphate + NADPH + H+ (R02736, EC 1.1.1.363, 1.1.1.49). Catalysed by glucose-6-phosphate 1-dehydrogenase: zwf (K5K99_13890).
* D-Glucono-1,5-lactone 6-phosphate <=> 6-Phospho-D-gluconate. D-Glucono-1,5-lactone 6-phosphate + H2O <=> 6-Phospho-D-gluconate (R02035, EC 3.1.1.31). Catalysed by 6-phosphogluconolactonase: K5K99_07615.
* 6-Phospho-D-gluconate <=> D-Ribulose 5-phosphate. 6-Phospho-D-gluconate + NADP+ <=> D-Ribulose 5-phosphate + CO2 + NADPH + H+ (R01528, EC 1.1.1.44). Catalysed by 6-phosphogluconate dehydrogenase: gnd (K5K99_04095), gndA (K5K99_10675).
* 6-Phospho-D-gluconate <=> D-Ribulose 5-phosphate. 6-Phospho-D-gluconate + NAD+ <=> D-Ribulose 5-phosphate + CO2 + NADH + H+ (R10221, EC 1.1.1.343). Catalysed by 6-phosphogluconate dehydrogenase: gnd, gndA.
* beta-D-Glucose 6-phosphate <=> D-Glucono-1,5-lactone 6-phosphate. beta-D-Glucose 6-phosphate + NAD+ <=> D-Glucono-1,5-lactone 6-phosphate + NADH + H+ (R10907, EC 1.1.1.363). Catalysed by glucose-6-phosphate 1-dehydrogenase: zwf.
* alpha-D-Glucose 6-phosphate <=> beta-D-Fructose 6-phosphate (R02740, EC 5.3.1.9). Catalysed by glucose-6-phosphate isomerase: K5K99_09035.
* alpha-D-Glucose 6-phosphate <=> D-Fructose 6-phosphate (R13199, EC 5.3.1.9). Catalysed by glucose-6-phosphate isomerase: K5K99_09035.
* D-Glucose 1-phosphate <=> D-Glucose 6-phosphate (R08639, EC 5.4.2.2). Catalysed by phosphoglucomutase: K5K99_08455.
* D-Glucose 6-phosphate <=> D-Glucose. ATP + D-Glucose <=> ADP + D-Glucose 6-phosphate (R00299, EC 2.7.1.2). Catalysed by glucokinase: K5K99_10965.
* D-Gluconic acid <=> 6-Phospho-D-gluconate. ATP + D-Gluconic acid <=> ADP + 6-Phospho-D-gluconate (R01737, EC 2.7.1.12). Catalysed by gluconokinase: K5K99_06995.
* D-Glucose 6-phosphate <=> D-Fructose 6-phosphate (R00771, EC 5.3.1.9). Catalysed by glucose-6-phosphate isomerase: K5K99_09035.
* 1D-myo-Inositol 3-phosphate <=> myo-Inositol. 1D-myo-Inositol 3-phosphate + H2O <=> myo-Inositol + Orthophosphate (R01187, EC 3.1.3.25). Catalysed by myo-inositol-1(or 4)-monophosphatase: K5K99_08785.
* Starch <=> D-Glucose 1-phosphate. Starch + Orthophosphate <=> Amylose + D-Glucose 1-phosphate (R02111, EC 2.4.1.1). Catalysed by pullulanase: pulA (K5K99_08635).
* Starch <=> Maltose + Dextrin. Starch <=> Dextrin + Maltose (R02112, EC 3.2.1.133). Catalysed by cyclomaltodextrinase / maltogenic alpha-amylase / neopullulanase: K5K99_08415.
* Maltodextrin <=> Maltose. Maltodextrin + H2O <=> Maltose (R11262, EC 3.2.1.133). Catalysed by cyclomaltodextrinase / maltogenic alpha-amylase / neopullulanase: K5K99_08415.
* L-Homoserine <=> O-Succinyl-L-homoserine. Succinyl-CoA + L-Homoserine <=> CoA + O-Succinyl-L-homoserine (R01777, EC 2.3.1.46). Catalysed by homoserine O-acetyltransferase/O-succinyltransferase: K5K99_00335.
* Penicillin <=> 6-Aminopenicillanate. Penicillin + H2O <=> Carboxylate + 6-Aminopenicillanate (R02170, EC 3.5.1.11). Catalysed by penicillin V amidase: K5K99_06825.
* Fe-coproporphyrin III <=> Coproporphyrin III. Fe-coproporphyrin III + 2 H+ <=> Coproporphyrin III + Fe2+ (R11329, EC 4.99.1.9). Catalysed by protoporphyrin/coproporphyrin ferrochelatase: hemH.
* Aminofructose 6-phosphate <=> Iminoerythrose 4-phosphate. Aminofructose 6-phosphate + D-Ribose 5-phosphate <=> Iminoerythrose 4-phosphate + Sedoheptulose 7-phosphate (R06590, EC 2.2.1.1). Catalysed by transketolase: tkt.
* AMP <=> ADP. ATP + AMP <=> 2 ADP (R00127, EC 2.7.4.3). Catalysed by adenylate kinase: K5K99_02085.
* IMP <=> 1-(5'-Phosphoribosyl)-5-formamido-4-imidazolecarboxamide. IMP + H2O <=> 1-(5'-Phosphoribosyl)-5-formamido-4-imidazolecarboxamide (R01127, EC 3.5.4.10). Catalysed by phosphoribosylaminoimidazolecarboxamide formyltransferase / IMP cyclohydrolase: purH (K5K99_07060).
* IMP <=> Xanthosine 5'-phosphate. IMP + NAD+ + H2O <=> Xanthosine 5'-phosphate + NADH + H+ (R01130, EC 1.1.1.205). Catalysed by IMP dehydrogenase: guaB (K5K99_02425).
* Xanthosine 5'-phosphate <=> Xanthine. Xanthosine 5'-phosphate + Diphosphate <=> Xanthine + 5-Phospho-alpha-D-ribose 1-diphosphate (R02142, EC 2.4.2.22, 2.4.2.8). Catalysed by hypoxanthine phosphoribosyltransferase: hpt (K5K99_03170); xanthine phosphoribosyltransferase: K5K99_11905.
* Xanthosine <=> Xanthine. Xanthosine + Orthophosphate <=> Xanthine + alpha-D-Ribose 1-phosphate (R02297, EC 2.4.2.1). Catalysed by purine-nucleoside phosphorylase: K5K99_02690; purine-nucleoside phosphorylase: deoD (K5K99_02695).
* L-Asparagine <=> L-Aspartate. ATP + L-Aspartate + Ammonia <=> AMP + Diphosphate + L-Asparagine (R00483, EC 6.3.1.1). Catalysed by aspartate--ammonia ligase: asnA (K5K99_04080).
* L-Asparagine <=> L-Aspartate. L-Asparagine + H2O <=> L-Aspartate + Ammonia (R00485, EC 3.5.1.1). Catalysed by L-asparaginase: K5K99_10410.
* L-Asparagine <=> L-Aspartate. ATP + L-Aspartate + L-Glutamine + H2O <=> AMP + Diphosphate + L-Asparagine + L-Glutamate (R00578, EC 6.3.5.4). Catalysed by asparagine synthase (glutamine-hydrolysing): asnB (K5K99_06805).
* (S)-Lactate <=> Pyruvate. (S)-Lactate + NAD+ <=> Pyruvate + NADH + H+ (R00703, EC 1.1.1.27). Catalysed by L-lactate dehydrogenase: K5K99_02420, K5K99_03130.
* Ethanol <=> Acetaldehyde. Ethanol + NAD+ <=> Acetaldehyde + NADH + H+ (R00754, EC 1.1.1.1). Catalysed by acetaldehyde dehydrogenase / alcohol dehydrogenase: adhE (K5K99_00690).
* 5-Phosphoribosylamine <=> 5-Phospho-alpha-D-ribose 1-diphosphate. 5-Phosphoribosylamine + Diphosphate + L-Glutamate <=> L-Glutamine + 5-Phospho-alpha-D-ribose 1-diphosphate + H2O (R01072, EC 2.4.2.14). Catalysed by amidophosphoribosyltransferase: purF (K5K99_07045).
* L-Leucine <=> 4-Methyl-2-oxopentanoate. L-Leucine + H2O + NAD+ <=> 4-Methyl-2-oxopentanoate + Ammonia + NADH + H+ (R01088, EC 1.4.1.9). Catalysed by leucine dehydrogenase: K5K99_10425.
* L-Leucine <=> 4-Methyl-2-oxopentanoate. L-Leucine + 2-Oxoglutarate <=> 4-Methyl-2-oxopentanoate + L-Glutamate (R01090, EC 2.6.1.42). Catalysed by branched-chain amino acid aminotransferase: K5K99_07150.
* Butanoyl-CoA <=> Crotonoyl-CoA. Butanoyl-CoA + NAD+ <=> Crotonoyl-CoA + NADH + H+ (R01171, EC 1.3.1.44). Catalysed by enoyl-[acyl-carrier protein] reductase / trans-2-enoyl-CoA reductase (NAD+): K5K99_00370.
* Butanoyl-CoA <=> Crotonoyl-CoA. Butanoyl-CoA + FAD <=> FADH2 + Crotonoyl-CoA (R01175, EC 1.3.8.1). Catalysed by butyryl-CoA dehydrogenase: K5K99_07325.
* alpha-D-Glucose <=> beta-D-Glucose (R01602, EC 5.1.3.3). Catalysed by aldose 1-epimerase: K5K99_03900, K5K99_06760.
* beta-D-Glucose <=> beta-D-Glucose 6-phosphate. ATP + beta-D-Glucose <=> ADP + beta-D-Glucose 6-phosphate (R01600, EC 2.7.1.2). Catalysed by glucokinase: K5K99_10965.
* Apo-[acyl-carrier protein] <=> Acyl-carrier protein. CoA + Apo-[acyl-carrier protein] <=> Adenosine 3',5'-bisphosphate + Acyl-carrier protein (R01625, EC 2.7.8.7). Catalysed by holo-[acyl-carrier protein] synthase: acpS (K5K99_01245).
* alpha-D-Glucose <=> alpha-D-Glucose 6-phosphate. ATP + alpha-D-Glucose <=> ADP + alpha-D-Glucose 6-phosphate (R01786, EC 2.7.1.2). Catalysed by glucokinase: K5K99_10965.
* N6-Acetyl-LL-2,6-diaminoheptanedioate <=> LL-2,6-Diaminoheptanedioate. N6-Acetyl-LL-2,6-diaminoheptanedioate + H2O <=> Acetate + LL-2,6-Diaminoheptanedioate (R02733, EC 3.5.1.47). Catalysed by N-acetyldiaminopimelate deacetylase: K5K99_08350.
* (S)-3-Hydroxybutanoyl-CoA <=> Crotonoyl-CoA. (S)-3-Hydroxybutanoyl-CoA <=> Crotonoyl-CoA + H2O (R03026, EC 4.2.1.150). Catalysed by short-chain-enoyl-CoA hydratase: K5K99_01470, K5K99_01675, K5K99_07335.
* (S)-2-Methylbutanoyl-CoA <=> 2-Methylbut-2-enoyl-CoA. (S)-2-Methylbutanoyl-CoA + Acceptor <=> 2-Methylbut-2-enoyl-CoA + Reduced acceptor (R03172, EC 1.3.8.1). Catalysed by butyryl-CoA dehydrogenase: K5K99_07325.
* Links (S)-2-Methylbutanoyl-CoA and CoA. (S)-2-Methylbutanoyl-CoA + Enzyme N6-(dihydrolipoyl)lysine <=> CoA + [Dihydrolipoyllysine-residue (2-methylpropanoyl)transferase] S-(2-methylbutanoyl)dihydrolipoyllysine (R03174, EC 2.3.1.168). Catalysed by 2-oxoisovalerate dehydrogenase E2 component (dihydrolipoyl transacylase): K5K99_11280.
* 5-Phosphoribosylamine <=> 5'-Phosphoribosylglycinamide. ATP + 5-Phosphoribosylamine + Glycine <=> ADP + Orthophosphate + 5'-Phosphoribosylglycinamide (R04144, EC 6.3.4.13). Catalysed by phosphoribosylamine---glycine ligase: purD (K5K99_07065).
* 5'-Phosphoribosylglycinamide <=> 5'-Phosphoribosyl-N-formylglycinamide. 10-Formyltetrahydrofolate + 5'-Phosphoribosylglycinamide <=> Tetrahydrofolate + 5'-Phosphoribosyl-N-formylglycinamide (R04325, EC 2.1.2.2). Catalysed by phosphoribosylglycinamide formyltransferase 1: purN (K5K99_07055).
* 5'-Phosphoribosyl-N-formylglycinamide <=> 2-(Formamido)-N1-(5'-phosphoribosyl)acetamidine. ATP + 5'-Phosphoribosyl-N-formylglycinamide + L-Glutamine + H2O <=> ADP + Orthophosphate + 2-(Formamido)-N1-(5'-phosphoribosyl)acetamidine + L-Glutamate (R04463, EC 6.3.5.3). Catalysed by phosphoribosylformylglycinamidine synthase subunit PurS: purS (K5K99_07030); phosphoribosylformylglycinamidine synthase subunit PurQ / glutaminase: purQ; phosphoribosylformylglycinamidine synthase subunit PurL: purL (K5K99_07040).
* 2-(Formamido)-N1-(5'-phosphoribosyl)acetamidine <=> Aminoimidazole ribotide. ATP + 2-(Formamido)-N1-(5'-phosphoribosyl)acetamidine <=> ADP + Orthophosphate + Aminoimidazole ribotide (R04208, EC 6.3.3.1). Catalysed by phosphoribosylformylglycinamidine cyclo-ligase: purM (K5K99_07050).
* Aminoimidazole ribotide <=> 5-Carboxyamino-1-(5-phospho-D-ribosyl)imidazole. ATP + Aminoimidazole ribotide + HCO3- <=> ADP + Orthophosphate + 5-Carboxyamino-1-(5-phospho-D-ribosyl)imidazole (R07404, EC 6.3.4.18). Catalysed by 5-(carboxyamino)imidazole ribonucleotide synthase: purK (K5K99_07005), K5K99_11900.
* 5-Carboxyamino-1-(5-phospho-D-ribosyl)imidazole <=> 1-(5-Phospho-D-ribosyl)-5-amino-4-imidazolecarboxylate (R07405, EC 5.4.99.18). Catalysed by 5-(carboxyamino)imidazole ribonucleotide mutase: purE (K5K99_07000).
* 1-(5-Phospho-D-ribosyl)-5-amino-4-imidazolecarboxylate <=> 1-(5'-Phosphoribosyl)-5-amino-4-(N-succinocarboxamide)-imidazole. ATP + 1-(5-Phospho-D-ribosyl)-5-amino-4-imidazolecarboxylate + L-Aspartate <=> ADP + Orthophosphate + 1-(5'-Phosphoribosyl)-5-amino-4-(N-succinocarboxamide)-imidazole (R04591, EC 6.3.2.6). Catalysed by phosphoribosylaminoimidazole-succinocarboxamide synthase: K5K99_07025.
* 1-(5'-Phosphoribosyl)-5-amino-4-(N-succinocarboxamide)-imidazole <=> 1-(5'-Phosphoribosyl)-5-amino-4-imidazolecarboxamide. 1-(5'-Phosphoribosyl)-5-amino-4-(N-succinocarboxamide)-imidazole <=> Fumarate + 1-(5'-Phosphoribosyl)-5-amino-4-imidazolecarboxamide (R04559, EC 4.3.2.2). Catalysed by adenylosuccinate lyase: purB (K5K99_07010).
* 1-(5'-Phosphoribosyl)-5-amino-4-imidazolecarboxamide <=> 1-(5'-Phosphoribosyl)-5-formamido-4-imidazolecarboxamide. 10-Formyltetrahydrofolate + 1-(5'-Phosphoribosyl)-5-amino-4-imidazolecarboxamide <=> Tetrahydrofolate + 1-(5'-Phosphoribosyl)-5-formamido-4-imidazolecarboxamide (R04560, EC 2.1.2.3). Catalysed by phosphoribosylaminoimidazolecarboxamide formyltransferase / IMP cyclohydrolase: purH.
* Links Sinigrin and Sinigrin-6-phosphate. Sinigrin + Protein N(pi)-phospho-L-histidine <=> Sinigrin-6-phosphate + Protein histidine (R13791, EC 2.7.1.-). Catalysed by beta-glucoside PTS system EIICBA component: K5K99_01935, K5K99_04460, K5K99_06650, K5K99_10545, K5K99_12640, K5K99_14340.
* UDP-glucose <=> D-Glucose 1-phosphate. UTP + D-Glucose 1-phosphate <=> Diphosphate + UDP-glucose (R00289, EC 2.7.7.9). Catalysed by UTP--glucose-1-phosphate uridylyltransferase: galU (K5K99_13220).
* D-Fructose <=> D-Fructose 6-phosphate. ATP + D-Fructose <=> ADP + D-Fructose 6-phosphate (R00760, EC 2.7.1.4). Catalysed by fructokinase: K5K99_04790, K5K99_05945.
* Sucrose <=> D-Fructose. Sucrose + H2O <=> D-Fructose + D-Glucose (R00801, EC 3.2.1.20, 3.2.1.26). Catalysed by alpha-glucosidase: K5K99_08410; beta-fructofuranosidase: K5K99_05940.
* (S)-3-Methyl-2-oxopentanoic acid + Enzyme N6-(lipoyl)lysine <=> [Dihydrolipoyllysine-residue (2-methylpropanoyl)transferase] S-(2-methylbutanoyl)dihydrolipoyllysine + CO2 (R04225, EC 1.2.4.4). Catalysed by 2-oxoisovalerate dehydrogenase E1 component subunit alpha: K5K99_11290; 2-oxoisovalerate dehydrogenase E1 component subunit beta: K5K99_11285.
* Enzyme N6-(dihydrolipoyl)lysine + NAD+ <=> Enzyme N6-(lipoyl)lysine + NADH + H+ (R07618, EC 1.8.1.4). Catalysed by dihydrolipoyl dehydrogenase: lpdA.
* Sinigrin-6-phosphate + H2O <=> Allyl isothiocyanate + Sulfate + D-Glucose 6-phosphate (R13792, EC 3.2.1.86). Catalysed by 6-phospho-beta-glucosidase: K5K99_00980, K5K99_01055, K5K99_01530, ascB (K5K99_01930), K5K99_04330, K5K99_04465, K5K99_05965, ascB (K5K99_05985), K5K99_10540, K5K99_12635, K5K99_12895.

Other genes on the map:
* ppdK (K5K99_11730): pyruvate, phosphate dikinase [K01006; EC 2.7.9.1]
* plsX (K5K99_01130): phosphate acyltransferase PlsX [K03621; EC 2.3.1.274]

Modules complete in this genome:
* Cysteine biosynthesis, serine => cysteine (M00021)
* C10-C20 isoprenoid biosynthesis, bacteria (M00364)
* Threonine biosynthesis, aspartate => homoserine => threonine (M00018)
